AGORA 1.03 Parabacteroides goldsteinii dnLKV18: Nitrogen metabolism
Organism: Parabacteroides goldsteinii dnLKV18
3 reactions and 5 genes.

- 2 H+ [extracellular space] + 3 Menaquinol 8 [cytosol] + Nitrite [extracellular space] → 2 H2O [extracellular space] + 3 Menaquinone 8 [cytosol] + Ammonium [extracellular space]. Ammonia-forming cytochrome c nitrite reductase, periplasmic (Menaquinol), encoded by 1235789.3.peg.1942 and 1235789.3.peg.5518 and 1235789.3.peg.5519 and 1235789.3.peg.5520.
- 2 H+ [extracellular space] + Nitrite [extracellular space] + 3 Ubiquinol-8 [cytosol] → 2 H2O [extracellular space] + Ammonium [extracellular space] + 3 Ubiquinone-8 [cytosol]. Ammonia-forming cytochrome c nitrite reductase, periplasmic (Ubiquinol), encoded by 1235789.3.peg.1942 and 1235789.3.peg.5518 and 1235789.3.peg.5519 and 1235789.3.peg.5520.
- 2 H+ [cytosol] + Nitrate [cytosol] + Ubiquinol-8 [cytosol] → H2O [cytosol] + 2 H+ [extracellular space] + Nitrite [cytosol] + Ubiquinone-8 [cytosol]. Nitrate reductase (Ubiquinol-8), encoded by unknown genes and g.31352.CDS.427.